One subsystem of SRR9220656.asm1 (Gibbons-Lab/2021_microbiome_course_data), a genome-scale metabolic model of an organism or community that the file does not name: 4 reactions and 7 genes.
The model file names no subsystems; reactions are grouped by the subsystem or pathway that their identifiers have in BiGG, VMH, KEGG or MetaCyc, so a group may be only a fragment of its pathway.

- Fumarate + Menaquinol 6 => Menaquinone 6 + Succinate in the cytosol. FRD5 (EC 1.3.99.1), encoded by k141_0_48. MetaNetX MNXR99640.
- ATP + Bicarbonate + Pyruvate => ADP + H+ + Oxaloacetate + Phosphate in the cytosol. Pyruvate carboxylase (EC 6.4.1.1), encoded by k141_198_231 or k141_198_232. Rhea 20844, 20845; KEGG R00344; MetaNetX MNXR102391.
- Dihydrolipoamide + NAD+ => H+ + Lipoamide + NADH in the cytosol. Pyruvate dehydrogenase (dihydrolipoamide dehydrogenase) reversible (EC 1.8.1.4), encoded by k141_196_140 or k141_199_185 or k141_65_14. Rhea 33059, 33060; KEGG R01698; MetaNetX MNXR100066.
- 2-Oxoglutarate + H+ + Lipoamide <=> CO2 + S Succinyldihydrolipoamide in the cytosol. Oxoglutarate dehydrogenase (lipoamide) (EC 1.2.4.2), encoded by k141_115_83. MetaNetX MNXR95657.

Subsystem: TCA cycle